Model Exported from COBRA Toolbox (hongzhonglu/yeast_GEM_multi_omics_analysis), a genome-scale metabolic model of Saccharomyces cerevisiae S288C: subsystems with one or two reactions

Biotin metabolism
- H+ + L-alanine + pimeloyl-CoA => 8-amino-7-oxononanoate + carbon dioxide + coenzyme A in the cytoplasm. 8-amino-7-oxononanoate synthase, no gene assigned. model.S(601,77) curated (PR #222)

Glycosylphosphatidylinositol (gpi)-anchor biosynthesis
- 6-O-{alpha-D-mannosyl-(1->2)-alpha-D-mannosyl-(1->6)-2-O-[(2-aminoethyl)phosphoryl]-alpha-D-mannosyl-(1->4)-alpha-D-glucosaminyl}-O-acyl-1-phosphatidyl-1D-myo-inositol + phosphatidylethanolamine backbone <=> 6-[6-(2-aminoethylphosphoryl)-alpha-mannosyl-(1->6)-2-(2-aminoethylphosphoryl)-alpha-mannosyl-(1->6)-alpha-2-(2-aminoethylphosphoryl)mannosyl-(1->4)-alpha-glucosaminyl]-O-acyl-1-phosphatidyl-1D-myo-inositol + diglyceride backbone in the cytoplasm. GPI-anchor assembly, step 9, encoded by GPI11 [YDR302W] or GPI13 [YLL031C].

C5-branched dibasic acid metabolism
- cis-aconitate <=> trans-aconitate in the cytoplasm. spontaneous cis-aconitate(3-) to trans-aconitate, no gene assigned.
- cis-aconitate <=> trans-aconitate in the cytoplasm. spontaneous cis-aconitate(3-) to trans-aconitate, no gene assigned.

Transport [e, ce]
- zymosterol (s_1571) <=> zymosterol (s_1568) in the cytoplasm. zymosterol transport, encoded by PDR11 [YIL013C] or AUS1 [YOR011W].

Propanoate metabolism
- dihydroxyacetone phosphate => methylglyoxal + phosphate in the cytoplasm. methylglyoxal synthase, no gene assigned.

Superoxide metabolism
- 2 H+ + 2 superoxide => hydrogen peroxide + oxygen in the cytoplasm. superoxide:superoxide oxidoreductase, encoded by SOD2 [YHR008C]. added after new annotation (PR #142) | rxnDirection curated (PR #227)
- 2 H+ + 2 superoxide => hydrogen peroxide + oxygen in the cytoplasm. superoxide:superoxide oxidoreductase, encoded by SOD1 [YJR104C]. added after new annotation (PR #142) | rxnDirection curated (PR #227)

Transport [m, v]
- Zn(2+) (s_4026) <=> Zn(2+) (s_4027) in the cytoplasm. Zinc transporter YKE4, encoded by ZRC1 [YMR243C] or COT1 [YOR316C]. added after new annotation (PR #142)

Other
- NADP(+) + (S)-benzoin <=> H+ + NADPH + benzil in the cytoplasm. Benzil reductase ((S)-benzoin forming) IRC24 (EC 1.1.1.320) (Increased recombination centers protein 24), encoded by IRC24 [YIR036C]. added after new annotation (PR #142)

Cellular response to anaerobic conditions
- fumarate + H+ + NADH => NAD + succinate in the cytoplasm. succinate:NAD+ oxidoreductase, encoded by OSM1 [YJR051W]. added after new annotation (PR #142) | rxnDirection curated (PR #227)

Taurine and hypotaurine metabolism
- H2O + cysteamine S-phosphate => phosphate + cysteamine in the cytoplasm. alkaline phosphatase, no gene assigned.
- oxygen + cysteamine => H+ + hypotaurine in the cytoplasm. Cysteamine:oxygen oxidoreductase, no gene assigned.